1321939.6 (emmamglass/PATHGENN): Ubiquinone and other terpenoid-quinone biosynthesis
Organism: Helicobacter pylori UM037
18 reactions and 15 genes.
The model file names no subsystems; reactions are grouped by the subsystem or pathway that their identifiers have in BiGG, VMH, KEGG or MetaCyc, so a group may be only a fragment of its pathway.
The model names genes by KEGG entries, such as cbaa:SRAA_1433. These are probably homologs, not this organism's own genes.

1. R05614, EC 2.1.1.64
   2-Octaprenyl-3-methyl-5-hydroxy-6-methoxy-1,4-benzoquinone + S-Adenosyl-L-methionine <-> Ubiquinone-8 + S-Adenosyl-homocysteine + 3 H+  (cytosol)
   Genes: cbaa:SRAA_1433

2. S-Adenosyl-L-Methionine:3-(All-Trans-Octaprenyl)Benzene-1,2-Diol 2-O-Methyltransferase, EC 2.1.1.222
   2-Octaprenyl-6-hydroxyphenol + S-Adenosyl-L-methionine <-> 2-Octaprenyl-6-methoxyphenol + S-Adenosyl-homocysteine + H+  (cytosol)
   Genes: cbaa:SRAA_1433

3. S-Adenosyl-L-Methionine:3-Polyprenylcatechol 1-O-Methyltransferase;, EC 2.1.1.-, 2.1.1.222
   3-Polyprenylcatechol + S-Adenosyl-L-methionine <-> 2-Polyprenyl-6-methoxyphenol + S-Adenosyl-homocysteine + H+  (cytosol)
   Genes: cbaa:SRAA_1433

4. R08781, EC 2.1.1.114, 2.1.1.64
   2-Polyprenyl-3-methyl-5-hydroxy-6-methoxy-1,4-benzoquinone + S-Adenosyl-L-methionine <-> S-Adenosyl-homocysteine + Q  (cytosol)
   Genes: cbaa:SRAA_1433

5. R08774, EC 2.1.1.201
   2-Polyprenyl-6-methoxy-1,4-benzoquinone + S-Adenosyl-L-methionine <-> 2-Polyprenyl-3-methyl-6-methoxy-1,4-benzoquinone + S-Adenosyl-homocysteine + H+  (cytosol)
   Genes: fgo:C4N16_03525 or hpyi:K750_00900

6. S-Adenosyl-L-Methione:Demethylmenaquinone Methyltransferase, EC 2.1.1.163
   2dmmq7 + S-Adenosyl-L-methionine <-> S-Adenosyl-homocysteine + H+ + mql7  (cytosol)
   Genes: fgo:C4N16_03525 or hpyi:K750_00900

7. S-adenosyl-L-methione:demethylmenaquinol methyltransferase, EC 2.1.1.163
   Demethylmenaquinol + S-Adenosyl-L-methionine <-> S-Adenosyl-homocysteine + H+ + Menaquinol  (cytosol)
   Genes: fgo:C4N16_03525 or hpyi:K750_00900

8. Nadh:Menaquinone Oxidoreductase, EC 1.6.5.2
   mql7 + NADH + H+ <-> Menaquinol + NAD  (cytosol)
   Genes: meth:MBMB1_1731

9. R08588, EC 1.21.-.-
   Dehypoxanthine futalosine -> Cyclic de-hypoxanthine futalosine + 2 H+  (cytosol)
   Genes: hpyi:K750_05595 or saf:SULAZ_1656

10. rxn03397_c, EC 2.1.1.201
   2-Octaprenyl-6-methoxy-1,4-benzoquinone + S-Adenosyl-L-methionine -> 2-Octaprenyl-3-methyl-6-methoxy-1,4-benzoquinone + S-Adenosyl-homocysteine + H+  (cytosol)
   Genes: fgo:C4N16_03525 or hpyi:K750_00900

11. rxn04674, EC 2.1.1.163
   Demethylphylloquinone + S-Adenosyl-L-methionine -> Vitamin K1 + S-Adenosyl-homocysteine + H+  (cytosol)
   Genes: fgo:C4N16_03525 or hpyi:K750_00900

12. 4-Hydroxybenzoyl-CoA hydrolase, EC 3.1.2.23
   4-Hydroxybenzoyl-CoA + H2O -> CoA + H+ + 4-Hydroxybenzoate  (cytosol)
   Genes: ebh:BSEPE_1076

13. All-Trans-Octaprenyl-Diphosphate:4-Hydroxybenzoate 3-Octaprenyltransferase, EC 2.5.1.-, 2.5.1.39
   4-Hydroxybenzoate + Farnesylfarnesylgeraniol -> 3-Octaprenyl-4-hydroxybenzoate + PPi + H+  (cytosol)
   Genes: hpyi:K750_08930 or hey:MWE_0055 or hpj:jhp_1278

14. Polyisopentenylpyrolinate:4-hydroxybenzoate nonaprenyltransferase, EC 2.5.1.-, 2.5.1.39
   Polyprenyl diphosphate + 4-Hydroxybenzoate <-> 4-Hydroxy-3-polyprenylbenzoate + PPi + H+  (cytosol)
   Genes: hpyi:K750_08930 or hey:MWE_0055 or hpj:jhp_1278

15. 4-hydroxy-3-polyprenylbenzoate carboxy-lyase, EC 4.1.1.-
   2-Polyprenylphenol + CO2 <-> H+ + 4-Hydroxy-3-polyprenylbenzoate  (cytosol)
   Genes: hpyi:K750_06865 or hpa:HPAG1_1437 or hpyi:K750_09015

16. RXN-2562, EC 2.1.1.95
   delta-Tocopherol + S-Adenosyl-L-methionine -> beta-Tocopherol + S-Adenosyl-homocysteine + H+  (cytosol)
   Genes: moc:BB934_00915

17. S-adenosyl-L-methionine:gamma-tocopherol 5-O-methyltransferase, EC 2.1.1.95
   gamma-Tocopherol + S-Adenosyl-L-methionine -> Vitamin E + S-Adenosyl-homocysteine + H+  (cytosol)
   Genes: moc:BB934_00915

18. Tyrosine Transaminase, EC 2.6.1.1, 2.6.1.5, 2.6.1.57
   L-Tyrosine + 2-Oxoglutarate <-> L-Glutamate + p-hydroxyphenylpyruvate  (cytosol)
   Genes: hpyi:K750_05660

Genes: cbaa:SRAA_1433, hpyi:K750_08930, hey:MWE_0055, hpj:jhp_1278, hpyi:K750_05595, saf:SULAZ_1656, meth:MBMB1_1731, fgo:C4N16_03525, hpyi:K750_00900, ebh:BSEPE_1076, moc:BB934_00915, hpyi:K750_06865, hpa:HPAG1_1437, hpyi:K750_09015, hpyi:K750_05660